Inositol phosphate metabolism in Campylobacter jejuni subsp. doylei
Subsystem of 32021.6 (emmamglass/PATHGENN), a genome-scale metabolic model of Campylobacter jejuni subsp. doylei. It holds 3 reactions and 2 genes.
The model file names no subsystems; reactions are grouped by the subsystem or pathway that their identifiers have in BiGG, VMH, KEGG or MetaCyc, so a group may be only a fragment of its pathway.
Identifiers like cjd:JJD26997_0141 are KEGG genes, often of other species, which seem to stand in for this genome's matching genes.

1. 1D-myo-Inositol 1-phosphate phosphohydrolase, EC 3.1.3.25
   Inositol 1-phosphate + H2O -> L-Inositol + Phosphate  (cytosol)
   Genes: cjd:JJD26997_0141

2. 1D-myo-Inositol 4-phosphate phosphohydrolase, EC 3.1.3.25
   Inositol 4-phosphate + H2O -> Phosphate + L-Inositol  (cytosol)
   Genes: cjd:JJD26997_0141

3. D-Chiro-Inositol:Nad+ Oxidoreductase, EC 1.1.1.18, 1.1.1.369
   (+)-chiro-inositol + NAD <-> (2R,3R,4S,5S,6R)-2,3,4,5,6-pentahydroxycyclohexanone + NADH + H+  (cytosol)
   Genes: cspf:CSF_1180

Genes: cjd:JJD26997_0141, cspf:CSF_1180